Achromobacter xylosoxidans GCA_001299335.1 (cristalzucsd/Achromobacter_xylosoxidans): Membrane Lipid Metabolism
Organism: Achromobacter xylosoxidans
43 reactions and 40 genes.
The model file names no subsystems; reactions are grouped by the subsystem or pathway that their identifiers have in BiGG, VMH, KEGG or MetaCyc, so a group may be only a fragment of its pathway.

reaction | equation | compartment | EC | gene rule | PMID
Acyl-CoA dehydrogenase (octadecanoyl-CoA) | Stearoyl-CoA (n-C18:0CoA) + FAD ⇌ FADH2 + Trans-Octadec-2-enoyl-CoA | cytoplasm | - | G_CUK03361__46__1 | -
3-hydroxyacyl-CoA dehydratase (3-hydroxyoctadecanoyl-CoA) | (S)-3-Hydroxyoctadecanoyl-CoA ⇌ Trans-Octadec-2-enoyl-CoA + H2O | cytoplasm | 4.2.1.134, 4.2.1.17 | G_CUK17277__46__1 or G_CUK17284__46__1 or G_CUK23858__46__1 or G_CUK20824__46__1 or G_CUJ81030__46__1 or G_CUJ98235__46__1 or G_CUK20268__46__1 or G_CUK23743__46__1 or G_CUJ96057__46__1 or G_CUK03347__46__1 or G_CUK03230__46__1 or G_CUJ89138__46__1 | -
3-cis-2-trans-enoyl-CoA isomerase | Octadecenoyl-CoA (n-C18:1CoA) ⇌ Trans-Octadec-2-enoyl-CoA | cytoplasm | 5.3.3.8 | G_CUK03347__46__1 | -
Acyl-CoA dehydrogenase (dodecanoyl-CoA) | Dodecanoyl-CoA (n-C12:0CoA) + FAD ⇌ FADH2 + Trans-Dodec-2-enoyl-CoA | cytoplasm | 1.3.99.3, 1.3.99.-, 1.3.3.6, 1.3.8.8, 1.3.8.7 | G_CUJ81025__46__1 or G_CUK23740__46__1 or G_CUK18602__46__1 | -
3-hydroxyacyl-CoA dehydratase (3-hydroxydodecanoyl-CoA) | (S)-3-Hydroxydodecanoyl-CoA ⇌ H2O + Trans-Dodec-2-enoyl-CoA | cytoplasm | 4.2.1.17, 4.2.1.74 | G_CUK17277__46__1 or G_CUK17284__46__1 or G_CUK23858__46__1 or G_CUK20824__46__1 or G_CUJ81030__46__1 or G_CUJ98235__46__1 or G_CUK20268__46__1 or G_CUK23743__46__1 or G_CUJ96057__46__1 or G_CUK03347__46__1 or G_CUK03230__46__1 or G_CUJ89138__46__1 | -
Acyl-CoA dehydrogenase (octanoyl-CoA) | Octanoyl-CoA (n-C8:0CoA) + FAD ⇌ FADH2 + Trans-Oct-2-enoyl-CoA | cytoplasm | 1.3.99.3, 1.3.99.-, 1.3.3.6, 1.3.8.8, 1.3.8.7 | G_CUJ81025__46__1 or G_CUK23740__46__1 or G_CUK18602__46__1 | -
3-hydroxyacyl-CoA dehydratase (3-hydroxyoctanoyl-CoA) | (S)-3-Hydroxyoctanoyl-CoA ⇌ H2O + Trans-Oct-2-enoyl-CoA | cytoplasm | 4.2.1.17, 4.2.1.74 | G_CUK17277__46__1 or G_CUK17284__46__1 or G_CUK17284__46__1 or G_CUK23858__46__1 or G_CUK23858__46__1 or G_CUK23858__46__1 or G_CUJ98235__46__1 or G_CUJ98235__46__1 or G_CUK23743__46__1 or G_CUK03347__46__1 or G_CUK03333__46__1 or G_CUK03230__46__1 or G_CUJ89138__46__1 | -
Acyl-CoA dehydrogenase (hexanoyl-CoA) | Hexanoyl-CoA (n-C6:0CoA) + FAD ⇌ FADH2 + Trans-Hex-2-enoyl-CoA | cytoplasm | 1.3.99.3 | G_CUK03361__46__1 | -
3-hydroxyacyl-CoA dehydratase (3-hydroxyhexanoyl-CoA) | (S)-3-Hydroxyhexanoyl-CoA ⇌ Trans-Hex-2-enoyl-CoA + H2O | cytoplasm | 4.2.1.17, 4.2.1.74 | G_CUK17277__46__1 or G_CUK17284__46__1 or G_CUK17284__46__1 or G_CUK23858__46__1 or G_CUK23858__46__1 or G_CUK23858__46__1 or G_CUJ98235__46__1 or G_CUJ98235__46__1 or G_CUK23743__46__1 or G_CUK03347__46__1 or G_CUK03333__46__1 or G_CUK03230__46__1 or G_CUJ89138__46__1 | -
Acyl-CoA dehydrogenase (decanoyl-CoA) | Decanoyl-CoA (n-C10:0CoA) + FAD ⇌ FADH2 + Trans-Dec-2-enoyl-CoA | cytoplasm | 1.3.99.3 | G_CUK03361__46__1 | -
3-hydroxyacyl-CoA dehydratase (3-hydroxydecanoyl-CoA) | (S)-3-Hydroxydecanoyl-CoA ⇌ Trans-Dec-2-enoyl-CoA + H2O | cytoplasm | 4.2.1.17, 4.2.1.74 | - | -
Acyl-CoA dehydrogenase (tetradecanoyl-CoA) | Tetradecanoyl-CoA (n-C14:0CoA) + FAD ⇌ FADH2 + Trans-Tetradec-2-enoyl-CoA | cytoplasm | 1.3.99.3, 1.3.8.9, 1.3.99.-, 1.3.3.6, 1.3.8.8, 1.3.8.7 | G_CUJ81025__46__1 or G_CUK23740__46__1 or G_CUK18602__46__1 | -
3-hydroxyacyl-CoA dehydratase (3-hydroxytetradecanoyl-CoA) | (S)-3-Hydroxytetradecanoyl-CoA ⇌ H2O + Trans-Tetradec-2-enoyl-CoA | cytoplasm | 4.2.1.17, 4.2.1.74 | - | -
3-cis-2-trans-enoyl-CoA isomerase | Tetradecenoyl-CoA (n-C14:1CoA) ⇌ Trans-Tetradec-2-enoyl-CoA | cytoplasm | 5.3.3.8 | G_CUK03347__46__1 | -
3-hydroxyacyl-CoA dehydrogenase (3-oxooctadecanoyl-CoA), peroxisomal | H+ + 3-Oxooctadecanoyl-CoA + NADH ⇌ (S)-3-Hydroxyoctadecanoyl-CoA + NAD+ | cytoplasm | 1.1.1.35 | G_CUK17311__46__1 or G_CUJ98151__46__1 or G_CUK03333__46__1 or G_CUK18864__46__1 | -
Acetyl-CoA acyltransferase (hexadecanoyl-CoA), (r) | 3-Oxooctadecanoyl-CoA + CoA ⇌ Acetyl-CoA + Palmitoyl-CoA (n-C16:0CoA) | cytoplasm | - | G_CUK03354__46__1 or G_CUJ95146__46__1 | -
Acetyl-CoA carboxylase | Acetyl-CoA + ATP + Bicarbonate → H+ + ADP + Phosphate + Malonyl CoA | cytoplasm | 6.4.1.2 | (G_CUJ84741__46__1 and G_CUK03012__46__1) or G_CUK13526__46__1 or G_CUK10561__46__1 | -
Malonyl-CoA-ACP transacylase | Malonyl CoA + Acyl carrier protein ⇌ Malonyl-[acyl-carrier protein] + CoA | cytoplasm | 2.3.1.85, 2.3.1.86, 2.3.1.0, 2.3.1.39, 2.3.1.- | G_CUJ84847__46__1 | -
Beta-ketoacyl-ACP synthase | H+ + Acetyl-ACP + Malonyl-[acyl-carrier protein] → Acetoacetyl-ACP + CO2 + Acyl carrier protein | cytoplasm | 2.3.1.180, 2.3.1.85, 2.3.1.86, 2.3.1.179, 2.3.1.-, 2.3.1.41 | G_CUJ84867__46__1 | -
Acetyl-CoA ACP transacylase | Acetyl-CoA + Acyl carrier protein ⇌ Acetyl-ACP + CoA | cytoplasm | 2.3.1.180, 2.3.1.85, 2.3.1.86, 2.3.1.179, 2.3.1.-, 2.3.1.38, 2.3.1.41 | G_CUJ84867__46__1 or G_CUJ84838__46__1 or G_CUJ97492__46__1 | -
Malonyl-ACP decarboxylase | H+ + Malonyl-[acyl-carrier protein] → Acetyl-ACP + CO2 | cytoplasm | 4.1.1.87 | G_CUJ84867__46__1 | -
Beta-ketoacyl-ACP synthase (2) | H+ + Acetyl-CoA + Malonyl-[acyl-carrier protein] → Acetoacetyl-ACP + CoA + CO2 | cytoplasm | 2.3.1.180 | G_CUJ84838__46__1 | -
Acetyl-CoA C-acyltransferase (tetradecanoyl-CoA) (r) | Acetyl-CoA + Tetradecanoyl-CoA (n-C14:0CoA) ⇌ 3-Oxohexadecanoyl-CoA + CoA | cytoplasm | 2.3.1.9, 2.3.1.16, 2.3.1.155 | G_CUK11146__46__1 or G_CUJ98460__46__1 or G_CUK23742__46__1 or G_CUJ93810__46__1 or G_CUJ93762__46__1 or G_CUK03354__46__1 or G_CUK03323__46__1 or G_CUK18596__46__1 or G_CUJ95146__46__1 | -
3-hydroxyacyl-CoA dehydrogenase (3-oxohexadecanoyl-CoA) | 3-Oxohexadecanoyl-CoA + H+ + NADH ⇌ NAD+ + (S)-3-Hydroxyhexadecanoyl-CoA | cytoplasm | 1.1.1.35, 1.1.1.211 | G_CUK17311__46__1 or G_CUJ98151__46__1 or G_CUK23743__46__1 or G_CUK23743__46__1 or G_CUK03333__46__1 or G_CUK18864__46__1 | -
3-hydroxyacyl-CoA dehydratase (3-hydroxyhexadecanoyl-CoA) | (S)-3-Hydroxyhexadecanoyl-CoA ⇌ H2O + Trans-Hexadec-2-enoyl-CoA | cytoplasm | 4.2.1.17, 4.2.1.74 | G_CUK03347__46__1 | -
Acyl-CoA dehydrogenase (hexadecanoyl-CoA) | Palmitoyl-CoA (n-C16:0CoA) + FAD ⇌ FADH2 + Trans-Hexadec-2-enoyl-CoA | cytoplasm | 1.3.99.3, 1.3.8.9, 1.3.99.-, 1.3.3.6, 1.3.8.8, 1.3.8.7 | G_CUJ81025__46__1 or G_CUK23740__46__1 or G_CUK18602__46__1 | -
3-cis-2-trans-enoyl-CoA isomerase | Hexadecenoyl-CoA (n-C16:1CoA) ⇌ Trans-Hexadec-2-enoyl-CoA | cytoplasm | 5.3.3.8 | G_CUK03347__46__1 | -
Acetyl-CoA C-acyltransferase (butanoyl-CoA) (r) | Acetyl-CoA + Butanoyl-CoA ⇌ 3-Oxohexanoyl-CoA + CoA | cytoplasm | 2.3.1.9, 2.3.1.16 | G_CUK11146__46__1 or G_CUJ98460__46__1 or G_CUK23742__46__1 or G_CUJ93810__46__1 or G_CUJ93762__46__1 or G_CUK03354__46__1 or G_CUK03323__46__1 or G_CUK18596__46__1 or G_CUJ95146__46__1 | -
3-hydroxyacyl-CoA dehydrogenase (3-oxohexanoyl-CoA) | H+ + 3-Oxohexanoyl-CoA + NADH ⇌ NAD+ + (S)-3-Hydroxyhexanoyl-CoA | cytoplasm | 1.1.1.35, 1.1.1.211 | G_CUK17311__46__1 or G_CUJ98151__46__1 or G_CUK03333__46__1 or G_CUK18864__46__1 | -
Acetyl-CoA C-acyltransferase (hexanoyl-CoA) (r) | Acetyl-CoA + Hexanoyl-CoA (n-C6:0CoA) ⇌ 3-Oxooctanoyl-CoA + CoA | cytoplasm | 2.3.1.9 | G_CUJ95146__46__1 | -
3-hydroxyacyl-CoA dehydrogenase (3-oxooctanoyl-CoA) | H+ + 3-Oxooctanoyl-CoA + NADH ⇌ NAD+ + (S)-3-Hydroxyoctanoyl-CoA | cytoplasm | 1.1.1.35, 1.1.1.211 | G_CUK17311__46__1 or G_CUJ98151__46__1 or G_CUK23743__46__1 or G_CUK03347__46__1 or G_CUK03333__46__1 or G_CUK18864__46__1 | -
Acetyl-CoA C-acyltransferase (octanoyl-CoA) (r) | Acetyl-CoA + Octanoyl-CoA (n-C8:0CoA) ⇌ 3-Oxodecanoyl-CoA + CoA | cytoplasm | 2.3.1.9, 2.3.1.16 | G_CUK11146__46__1 or G_CUJ98460__46__1 or G_CUK23742__46__1 or G_CUJ93810__46__1 or G_CUJ93762__46__1 or G_CUK03354__46__1 or G_CUK03323__46__1 or G_CUK18596__46__1 or G_CUJ95146__46__1 | -
3-hydroxyacyl-CoA dehydrogenase (3-oxodecanoyl-CoA) | H+ + 3-Oxodecanoyl-CoA + NADH ⇌ NAD+ + (S)-3-Hydroxydecanoyl-CoA | cytoplasm | 1.1.1.35, 1.1.1.211 | G_CUK17311__46__1 or G_CUJ98151__46__1 or G_CUK23743__46__1 or G_CUK23743__46__1 or G_CUK03333__46__1 or G_CUK18864__46__1 | -
Acetyl-CoA C-acyltransferase (decanoyl-CoA) (r) | Acetyl-CoA + Decanoyl-CoA (n-C10:0CoA) ⇌ 3-Oxododecanoyl-CoA + CoA | cytoplasm | 2.3.1.9 | G_CUJ95146__46__1 | -
3-hydroxyacyl-CoA dehydrogenase (3-oxododecanoyl-CoA) | H+ + 3-Oxododecanoyl-CoA + NADH ⇌ NAD+ + (S)-3-Hydroxydodecanoyl-CoA | cytoplasm | 1.1.1.35, 1.1.1.211 | G_CUK17311__46__1 or G_CUJ98151__46__1 or G_CUK23743__46__1 or G_CUK23743__46__1 or G_CUK03333__46__1 or G_CUK18864__46__1 | -
Acetyl-CoA C-acyltransferase (dodecanoyl-CoA) (r) | Acetyl-CoA + Dodecanoyl-CoA (n-C12:0CoA) ⇌ 3-Oxotetradecanoyl-CoA + CoA | cytoplasm | 2.3.1.9, 2.3.1.16 | G_CUK11146__46__1 or G_CUJ98460__46__1 or G_CUK23742__46__1 or G_CUJ93810__46__1 or G_CUJ93762__46__1 or G_CUK03354__46__1 or G_CUK03323__46__1 or G_CUK18596__46__1 or G_CUJ95146__46__1 | -
3-hydroxyacyl-CoA dehydrogenase (3-oxotetradecanoyl-CoA) | H+ + 3-Oxotetradecanoyl-CoA + NADH ⇌ NAD+ + (S)-3-Hydroxytetradecanoyl-CoA | cytoplasm | 1.1.1.35, 1.1.1.211 | G_CUK17311__46__1 or G_CUJ98151__46__1 or G_CUK23743__46__1 or G_CUK23743__46__1 or G_CUK03333__46__1 or G_CUK18864__46__1 | -
Acetyl-CoA C-acetyltransferase | 2 Acetyl-CoA ⇌ Acetoacetyl-CoA + CoA | cytoplasm | 2.3.1.9 | G_CUJ95146__46__1 | -
3-hydroxyacyl-CoA dehydrogenase (acetoacetyl-CoA) | H+ + Acetoacetyl-CoA + NADH ⇌ (S)-3-Hydroxybutanoyl-CoA + NAD+ | cytoplasm | 1.1.1.35 | G_CUK17311__46__1 or G_CUJ98151__46__1 or G_CUK03333__46__1 or G_CUK18864__46__1 or G_CUK23743__46__1 or G_CUJ95053__46__1 or G_CUK03347__46__1 | -
3-hydroxyacyl-CoA dehydratase (3-hydroxybutanoyl-CoA) | (S)-3-Hydroxybutanoyl-CoA ⇌ H2O + Crotonoyl-CoA | cytoplasm | 4.2.1.150, 4.2.1.17, 4.2.1.55 | G_CUK17277__46__1 or G_CUK17284__46__1 or G_CUK17284__46__1 or G_CUK23858__46__1 or G_CUK23858__46__1 or G_CUK23858__46__1 or G_CUJ98235__46__1 or G_CUJ98235__46__1 or G_CUK23743__46__1 or G_CUK03347__46__1 or G_CUK03333__46__1 or G_CUK03230__46__1 or G_CUJ89138__46__1 | -
Acyl-CoA dehydrogenase (butanoyl-CoA) | FADH2 + Crotonoyl-CoA → Butanoyl-CoA + FAD | cytoplasm | - | G_CUK08503__46__1 | -
Acyl-CoA dehydrogenase (butanoyl-CoA) | Butanoyl-CoA + FAD → FADH2 + Crotonoyl-CoA | cytoplasm | 1.3.99.3, 1.3.8.1, 1.3.99.-, 1.3.3.6, 1.3.8.7 | G_CUK08503__46__1 | -
Acetyl-CoA:oxalate CoA-transferase | Acetyl-CoA + Oxalate ⇌ Acetate + Oxalyl-CoA | cytoplasm | - | G_CUK17307__46__1 | -

Genes: G_CUJ84741__46__1, G_CUK03012__46__1, G_CUK13526__46__1, G_CUK10561__46__1, G_CUJ84867__46__1, G_CUK17311__46__1, G_CUJ98151__46__1, G_CUK23743__46__1, G_CUK03333__46__1, G_CUK18864__46__1, G_CUK17277__46__1, G_CUK17284__46__1, G_CUK23858__46__1, G_CUJ98235__46__1, G_CUK03347__46__1, G_CUK03230__46__1, G_CUJ89138__46__1, G_CUJ84847__46__1, G_CUJ84838__46__1, G_CUJ97492__46__1, G_CUK11146__46__1, G_CUJ98460__46__1, G_CUK23742__46__1, G_CUJ93810__46__1, G_CUJ93762__46__1, G_CUK03354__46__1, G_CUK03323__46__1, G_CUK18596__46__1, G_CUJ95146__46__1, G_CUK20824__46__1, G_CUJ81030__46__1, G_CUK20268__46__1, G_CUJ96057__46__1, G_CUJ95053__46__1, G_CUJ81025__46__1, G_CUK23740__46__1, G_CUK18602__46__1, G_CUK03361__46__1, G_CUK08503__46__1, G_CUK17307__46__1